One subsystem of Clostridium difficile R20291 (cgj-tang/MAMBO_MCMC_run), a genome-scale metabolic model of Clostridioides difficile R20291: 4 reactions and 2 genes.
The model file names no subsystems; reactions are grouped by the subsystem or pathway that their identifiers have in BiGG, VMH, KEGG or MetaCyc, so a group may be only a fragment of its pathway.

1. NAD synthase (glutamine-hydrolysing), EC 6.3.5.1
   ATP + Deamino-NAD+ + L-glutamine + H2O => AMP + L-glutamate(1-) + H+ + NAD+ + Diphosphate  (cytosol)

2. Nicotinate D-ribonucleotide phosphohydrolase, EC 3.1.3.5
   H2O + Nicotinate D-ribonucleotide => Nicotinate D-ribonucleoside + phosphate  (cytosol)
   Genes: 645463.20.peg.2617

3. nucleotide phosphatase, EC 2.4.2.1
   H+ + Nicotinate + alpha-D-Ribose 1-phosphate <=> Nicotinate D-ribonucleoside + phosphate  (cytosol)
   Genes: 645463.20.peg.1138

4. purine-nucleoside phosphorylase, EC 3.4.2.1
   phosphate + N-Ribosylnicotinamide <=> H+ + Nicotinamide + alpha-D-Ribose 1-phosphate  (cytosol)
   Genes: 645463.20.peg.1138 or 645463.20.peg.1138

Genes: 645463.20.peg.1138, 645463.20.peg.2617

Subsystem: NAD Metabolism